Cationic antimicrobial peptide (CAMP) resistance - Tolypothrix sp. PCC 7712
KEGG pathway toz01503
Organism: Tolypothrix sp. PCC 7712 (Prokaryotes > Bacteria > Cyanobacteriota > Tolypothrix)
The steps and any description are KEGG's general ones. This genome's genes are matched to them by orthology.
Class: Human Diseases > Drug resistance: antimicrobial

Interactions and regulation (reference wiring, genes placed by orthology):
- HGR01_00690 [acrA] group (HGR01_00690 [acrA], HGR01_20255 [acrA], HGR01_23135 [acrA], HGR01_31150 [acrA], HGR01_35260 [acrA]) binds HGR01_00685 [acrB] group (HGR01_00685 [acrB], HGR01_20250 [acrB], HGR01_23140 [acrB], HGR01_31155 [acrB], HGR01_35265 [acrB]).
- lpxA activates KDO2-lipid A.

Genes:
- HGR01_06870: N-acetylmuramoyl-L-alanine amidase [K01448; EC 3.5.1.28]
- HGR01_12965: N-acetylmuramoyl-L-alanine amidase [K01448; EC 3.5.1.28]
- HGR01_31655: N-acetylmuramoyl-L-alanine amidase [K01448; EC 3.5.1.28]
- HGR01_31660: N-acetylmuramoyl-L-alanine amidase [K01448; EC 3.5.1.28]
- HGR01_00690: efflux RND transporter periplasmic adaptor subunit [K03585]
- HGR01_20255: efflux RND transporter periplasmic adaptor subunit [K03585]
- HGR01_23135: efflux RND transporter periplasmic adaptor subunit [K03585]
- HGR01_31150: efflux RND transporter periplasmic adaptor subunit [K03585]
- HGR01_35260: efflux RND transporter periplasmic adaptor subunit [K03585]
- HGR01_00685: efflux RND transporter permease subunit [K18138]
- HGR01_20250: efflux RND transporter permease subunit [K18138]
- HGR01_23140: efflux RND transporter permease subunit [K18138]
- HGR01_31155: efflux RND transporter permease subunit [K18138]
- HGR01_35265: multidrug efflux RND transporter permease subunit [K18138]
- lpxA (HGR01_25505): (GenBank) acyl-ACP--UDP-N-acetylglucosamine O-acyltransferase [K00677; EC 2.3.1.129]
- HGR01_11370: bifunctional lysylphosphatidylglycerol flippase/synthetase MprF [K14205; EC 2.3.2.3]
